Acinetobacter (asaldivar93/cobra): Exchange and demand reactions
Organism: an organism or community that the file does not name
109 reactions.

Boundary reactions, periplasm, both ways: H2O; CPD-17931.

Boundary reactions, cytosol, both ways: H2O; Acyl carrier protein; 5 Methyltetrahydropteroyltri L glutamate; Tetrahydropteroyltri L glutamate; Guanine34-in-tRNAs; S-Adenosyl-4-methylthio-2-oxobutanoate; Hpr-pi-phospho-L-histidines; Unsulfurated-Sulfur-Acceptors; a; LysW-C-Terminal-L-Glutamate; Cysteine-Desulfurase-L-cysteine; D-alanine-carrier-protein; Oxidized thioredoxin; Sulfur-Carrier-Proteins-ThiI; Thi-S; Fe4S4(+); (S)-2-Hydroxyglutarate.

Boundary reactions, periplasm, leaves the system: Sodium; Acyl carrier protein; Di trans poly cis Undecaprenyl diphosphate.

Boundary reactions, cytosol, leaves the system: Thymidine 5'-(trihydrogen diphosphate), P'-(6-deoxy-beta-L-mannopyranosyl) ester; Formamide; entidad molecular; 2-Acetamido-2-deoxy-D-glucose; 2,4,5,6-pyrimidinetetrol; Ethanolamine; Alcohol; (2R)-(-)-2-hydroxypropylamine; Inorganic triphosphate; Cysteine-Desulfurase-L-cysteine; Glycolaldehyde; Fe4S4(2+); Hydrogen peroxide; Hpr-Histidine; Diphosphate; Phosphate; Nicotinamide adenine dinucleotide; Nicotinamide adenine dinucleotide phosphate.

Boundary reactions, extracellular, leaves the system: L-ALPHA-ALANINE; ARG; ASN; L-ASPARTATE; CYS; GLT; GLN; HIS; GLY; ILE; LEU; LYS; PHE; PRO; SER; THR; TRP; TYR; VAL; RIBOSE-5P; FRUCTOSE-16-DIPHOSPHATE; FRUCTOSE-6P; GAP; CPD-2961; 2-KETO-3-DEOXY-6-P-GLUCONATE; G3P; PHOSPHO-ENOL-PYRUVATE; PYRUVATE; ACETYL-COA; SUC; MAL; FUM; CIT; GLYCERATE; PPI; THIAMINE-PYROPHOSPHATE; RIBOFLAVIN; ADENOSYLCOBALAMIN; Ubiquinols; CO-A; FMN; 10-FORMYL-THF; FAD; GLUTATHIONE; 2-OCTAPRENYLPHENOL; METHYLENE-THF; PYRIDOXAL_PHOSPHATE; S-ADENOSYLMETHIONINE; THF; Menaquinols; PROTOHEME; GDP-MANNOSE; Glycogens; SUCROSE; HYDROGEN-MOLECULE; ETOH; PROPIONATE; PROPANE-1-2-DIOL; CPD-10353; BUTANEDIOL; BUTANOL; ACETONE; FORMATE; CARBON-DIOXIDE; ACET; BUTYRIC_ACID; CARBON-MONOXIDE; PUTRESCINE; Poly-Hydroxybutyrate.